Galactose metabolism in Enterococcus faecium E1731
Subsystem of AGORA2 Enterococcus faecium E1731, a genome-scale metabolic model of Enterococcus faecium E1731, version 2.01. It holds 10 reactions and 15 genes.

- H2O + Lactose 6-phosphate ⇌ 6-Phospho-D-galactose + D-glucose in the cytosol. 6-phospho-beta-galactosidase (EC 3.2.1.85), no gene assigned.
- H2O + Lactose 6-phosphate ⇌ 6-Phospho-D-galactose + beta D-glucose in the cytosol. 6-phospho-beta-galactosidase (EC 3.2.1.85), encoded by OK3_RS18750 or OK3_RS15170.
- 6-Phospho-D-galactose ⇌ D-Tagatose 6-phosphate in the cytosol. galactose-6-phosphate isomerase (EC 5.3.1.26), encoded by OK3_RS18780 or OK3_RS18775.
- H2O + Lactose → D-Galactose + D-glucose in the cytosol. b-galactosidase (EC 3.2.1.23), encoded by OK3_RS12055 or OK3_RS18470 or OK3_RS12050.
- ATP + D-Galactose → ADP + D-galactopyranose 1-phosphate + H+ in the cytosol. Galactokinase (EC 2.7.1.6), encoded by OK3_RS06705.
- D-galactopyranose 1-phosphate + H+ + UTP ⇌ Diphosphate + UDP-D-galactose(2-) in the cytosol. Galactose-1-Phosphate Uridylyltransferase (EC 2.7.7.10, 2.7.7.64), encoded by OK3_RS12575.
- UDPglucose ⇌ UDP-D-galactose(2-) in the cytosol. UDPglucose 4-Epimerase (EC 5.1.3.2), encoded by OK3_RS12580 or OK3_RS08800.
- D-galactopyranose 1-phosphate + UDPglucose ⇌ D-Glucose 1-phosphate + UDP-D-galactose(2-) in the cytosol. UDPglucose-Hexose-1-Phosphate Uridylyltransferase (EC 2.7.7.12), no gene assigned.
- D-Glucose 1-phosphate + H+ + UTP ⇌ Diphosphate + UDPglucose in the cytosol. UTP-Glucose-1-Phosphate Uridylyltransferase (EC 2.7.7.9), encoded by OK3_RS16470 or OK3_RS18165.
- D-Tagatose 1,6-biphosphate ⇌ Dihydroxyacetone phosphate + Glyceraldehyde 3-phosphate in the cytosol. Tagatose-bisphosphate aldolase (EC 4.1.2.40), encoded by OK3_RS18765 or OK3_RS18560.